# beta-Alanine metabolism - Stenotrophomonas maltophilia D457
KEGG pathway smz00410
Organism: Stenotrophomonas maltophilia D457 (Prokaryotes > Bacteria > other Gammaproteobacteria > Stenotrophomonas)
Derived from the reference map by orthology, which does not show that the pathway is active here.
Class: Metabolism > Metabolism of other amino acids

## Reactions
- Propenoyl-CoA <=> 3-Hydroxypropionyl-CoA. 3-Hydroxypropionyl-CoA <=> Propenoyl-CoA + H2O (R03045, EC 4.2.1.17). Catalysed by 3-hydroxyacyl-CoA dehydrogenase / enoyl-CoA hydratase / 3-hydroxybutyryl-CoA epimerase: SMD_3133.
- 3-Oxopropanoate => Acetyl-CoA. 3-Oxopropanoate + CoA + NAD+ <=> Acetyl-CoA + CO2 + NADH + H+ (R00705, EC 1.2.1.18, 1.2.1.27). Catalysed by malonate-semialdehyde dehydrogenase (acetylating) / methylmalonate-semialdehyde dehydrogenase: SMD_0229.
- 3-Oxopropanoate => Acetyl-CoA. 3-Oxopropanoate + CoA + NADP+ <=> Acetyl-CoA + CO2 + NADPH + H+ (R00706, EC 1.2.1.18). Catalysed by malonate-semialdehyde dehydrogenase (acetylating) / methylmalonate-semialdehyde dehydrogenase: SMD_0229.
- 3-Oxopropanoate <=> beta-Alanine. L-Alanine + 3-Oxopropanoate <=> Pyruvate + beta-Alanine (R00907, EC 2.6.1.18). Catalysed by beta-alanine--pyruvate transaminase: aptA (SMD_1401).
- beta-Alanine <=> 3-Oxopropanoate. beta-Alanine + 2-Oxoglutarate <=> 3-Oxopropanoate + L-Glutamate (R00908, EC 2.6.1.19). Catalysed by 4-aminobutyrate aminotransferase / (S)-3-amino-2-methylpropionate transaminase / 5-aminovalerate transaminase: dat (SMD_1253).
- beta-Alanine => Pantothenate. ATP + (R)-Pantoate + beta-Alanine <=> AMP + Diphosphate + Pantothenate (R02473, EC 6.3.2.1). Catalysed by pantoate--beta-alanine ligase: panC (SMD_1717).
- L-Aspartate => beta-Alanine. L-Aspartate <=> beta-Alanine + CO2 (R00489, EC 4.1.1.11). Catalysed by aspartate 1-decarboxylase: panD (SMD_1718).
